# Porphyrin metabolism - kgo
KEGG pathway kgo00860
Organism: kgo
Genes are placed on KEGG's reference pathway by orthology. The organism may not use every step.
Class: Metabolism > Metabolism of cofactors and vitamins

Porphyrins are a group of chemical compounds with the backbone ring structure consisting of four linked pyrrole units. Metal complexes of porphyrins, as well as those of corrinoids with the one-carbon shorter ring structure, play important biological roles. They include iron-containing heme, magnesium-containing chlorophyll, nickel-containing coenzyme F430 and cobalt-containing cobamide (such as vitamin B12 coenzyme) as shown in this map.

Cobalamin biosynthesis, anaerobic, uroporphyrinogen III => sirohydrochlorin => cobyrinate a,c-diamide (module M00924, partly present)
1. Uroporphyrinogen III => Precorrin 2. Reaction R03194. No gene is listed for this step.
2. Precorrin 2 => Sirohydrochlorin. Reaction R03947. No gene is listed for this step.
3. Sirohydrochlorin => Cobalt-sirohydrochlorin. Sirohydrochlorin + Cobalt ion <=> Cobalt-sirohydrochlorin + 2 H+ (R05807, EC 4.99.1.3). Catalysed by sirohydrochlorin cobaltochelatase: CEW81_04875.
4. Cobalt-sirohydrochlorin => Cobalt-factor III. Cobalt-sirohydrochlorin + S-Adenosyl-L-methionine <=> Cobalt-factor III + S-Adenosyl-L-homocysteine (R05808, EC 2.1.1.151). Catalysed by precorrin-2/cobalt-factor-2 C20-methyltransferase: CEW81_04880.
5. Cobalt-factor III => Cobalt-precorrin 4. Reaction R11580. No gene is listed for this step.
6. Cobalt-precorrin 4 => Cobalt-precorrin 5A. Cobalt-precorrin 4 + S-Adenosyl-L-methionine <=> Cobalt-precorrin 5A + S-Adenosyl-L-homocysteine (R05810, EC 2.1.1.271). Catalysed by precorrin-4/cobalt-precorrin-4 C11-methyltransferase: cobM (CEW81_04855).
7. Cobalt-precorrin 5A => Cobalt-precorrin 5B. Cobalt-precorrin 5A + H2O <=> Cobalt-precorrin 5B + Acetaldehyde (R07772, EC 3.7.1.12). Catalysed by cobalt-precorrin 5A hydrolase: CEW81_04860.
8. Cobalt-precorrin 5B => Cobalt-precorrin 6. Reaction R07773. No gene is listed for this step.
9. Cobalt-precorrin 6 => Cobalt-dihydro-precorrin 6. Cobalt-precorrin 6 + NADH + H+ <=> Cobalt-dihydro-precorrin 6 + NAD+ (R05812, EC 1.3.1.106). Catalysed by precorrin-6A/cobalt-precorrin-6A reductase: CEW81_04870.
10. Cobalt-dihydro-precorrin 6 => Cobalt-precorrin 7. Cobalt-dihydro-precorrin 6 + S-Adenosyl-L-methionine <=> Cobalt-precorrin 7 + S-Adenosyl-L-homocysteine + CO2 (R07774, EC 2.1.1.196). Catalysed by cobalt-precorrin-6B (C15)-methyltransferase: cbiT (CEW81_04850).
11. Cobalt-precorrin 7 => Cobalt-precorrin 8. Reaction R07775. No gene is listed for this step.
12. Cobalt-precorrin 8 <=> Cobyrinate (R05814, EC 5.4.99.60). Catalysed by precorrin-8X/cobalt-precorrin-8 methylmutase: cbiC (CEW81_04835).
13. Cobyrinate => Cob(II)yrinate a,c diamide. Reaction R05815. No gene is listed for this step.

Further reactions
Precorrin 2 => Precorrin 3A. S-Adenosyl-L-methionine + Precorrin 2 <=> S-Adenosyl-L-homocysteine + Precorrin 3A + H+ (R03948, EC 2.1.1.130). Catalysed by precorrin-2/cobalt-factor-2 C20-methyltransferase: CEW81_04880.
Precorrin 4 => Precorrin 5. S-Adenosyl-L-methionine + Precorrin 4 <=> S-Adenosyl-L-homocysteine + Precorrin 5 (R05181, EC 2.1.1.133). Catalysed by precorrin-4/cobalt-precorrin-4 C11-methyltransferase: cobM.
Precorrin 6X => Precorrin 6Y. Precorrin 6Y + NADP+ <=> Precorrin 6X + NADPH + H+ (R05150, EC 1.3.1.54). Catalysed by precorrin-6A/cobalt-precorrin-6A reductase: CEW81_04870.
Precorrin 8X <=> Hydrogenobyrinate (R05177, EC 5.4.99.61). Catalysed by precorrin-8X/cobalt-precorrin-8 methylmutase: cbiC.
L-Glutamate => L-Glutamyl-tRNA(Glu). tRNA(Glu) + L-Glutamate + ATP <=> L-Glutamyl-tRNA(Glu) + Diphosphate + AMP (R05578, EC 6.1.1.17). Catalysed by glutamyl-tRNA synthetase: CEW81_06985.
5-Aminolevulinate => Porphobilinogen. 2 5-Aminolevulinate <=> Porphobilinogen + 2 H2O (R00036, EC 4.2.1.24). Catalysed by porphobilinogen synthase: CEW81_19260.
Coproporphyrinogen III => Protoporphyrinogen IX. Coproporphyrinogen III + 2 S-Adenosyl-L-methionine <=> Protoporphyrinogen IX + 2 CO2 + 2 L-Methionine + 2 5'-Deoxyadenosine (R06895, EC 1.3.98.3). Catalysed by oxygen-independent coproporphyrinogen III oxidase: hemN (CEW81_24690).
Protoporphyrin => Heme. Protoporphyrin + Fe2+ <=> Heme + 2 H+ (R00310, EC 4.98.1.1). Catalysed by protoporphyrin/coproporphyrin ferrochelatase: CEW81_18560.
Cob(II)yrinate a,c diamide => Adenosyl cobyrinate a,c diamide. 2 ATP + 2 Cob(II)yrinate a,c diamide + [Reduced NADPH---hemoprotein reductase] <=> 2 Triphosphate + 2 Adenosyl cobyrinate a,c diamide + [Oxidized NADPH---hemoprotein reductase] (R12184, EC 2.5.1.17). Catalysed by cob(I)alamin adenosyltransferase: cobO (CEW81_13915).
Adenosyl cobyrinate hexaamide => Adenosyl cobinamide. ATP + Adenosyl cobyrinate hexaamide + (R)-1-Aminopropan-2-ol <=> ADP + Orthophosphate + Adenosyl cobinamide (R07302, EC 6.3.1.10). Catalysed by adenosylcobinamide-phosphate synthase: CEW81_04830.
Adenosyl cobyrinate hexaamide => Adenosyl cobinamide phosphate. Adenosyl cobyrinate hexaamide + D-1-Aminopropan-2-ol O-phosphate + ATP <=> Adenosyl cobinamide phosphate + ADP + Orthophosphate (R06529, EC 6.3.1.10). Catalysed by adenosylcobinamide-phosphate synthase: CEW81_04830.
N1-(5-Phospho-alpha-D-ribosyl)-5,6-dimethylbenzimidazole => alpha-Ribazole. N1-(5-Phospho-alpha-D-ribosyl)-5,6-dimethylbenzimidazole + H2O <=> alpha-Ribazole + Orthophosphate (R04594, EC 3.1.3.73). Catalysed by alpha-ribazole phosphatase: CEW81_17740.
Coproporphyrin III => Fe-coproporphyrin III. Fe-coproporphyrin III + 2 H+ <=> Coproporphyrin III + Fe2+ (R11329, EC 4.99.1.9). Catalysed by protoporphyrin/coproporphyrin ferrochelatase: CEW81_18560.
Cob(I)yrinate a,c diamide => Adenosyl cobyrinate a,c diamide. Cob(I)yrinate a,c diamide + ATP <=> Adenosyl cobyrinate a,c diamide + Triphosphate (R05220, EC 2.5.1.17). Catalysed by cob(I)alamin adenosyltransferase: cobO.
Fe2+ => Fe3+. Oxygen + 4 Fe2+ + 4 H+ <=> 4 Fe3+ + 2 H2O (R00078, EC 1.16.3.1). Catalysed by bacterioferritin: CEW81_02210.
Cob(I)alamin => Cobamide coenzyme. ATP + Cob(I)alamin <=> Triphosphate + Cobamide coenzyme (R01492, EC 2.5.1.17). Catalysed by cob(I)alamin adenosyltransferase: cobO.
Cobinamide => Adenosyl cobinamide. ATP + Cobinamide <=> Triphosphate + Adenosyl cobinamide (R07268, EC 2.5.1.17). Catalysed by cob(I)alamin adenosyltransferase: cobO.

Compounds on the reference map, across all species
L-Glutamate; Heme; Glycine; L-Threonine; Cobamide coenzyme; 5-Aminolevulinate; Bilirubin; Biliverdin; Cytochrome c; Cob(II)alamin; Siroheme; Cob(I)alamin; Porphobilinogen; Aquacob(III)alamin; Hydroxymethylbilane; Uroporphyrinogen III; Protoporphyrinogen IX; Hemoglobin; Chlorophyllide; Protoporphyrin; Precorrin 2; Uroporphyrin III; 4,5-Dioxopentanoate; Cyanocobalamin; Protochlorophyllide; L-Glutamyl-tRNA(Glu); Transferrin[Fe(II)]2; Dimethylbenzimidazole; Transferrin[Fe(III)]2; (R)-1-Aminopropan-2-ol; Coproporphyrinogen III; Aminoimidazole ribotide; Magnesium protoporphyrin; (S)-4-Amino-5-oxopentanoate; D-1-Aminopropan-2-ol O-phosphate; Magnesium protoporphyrin monomethyl ester; N1-(5-Phospho-alpha-D-ribosyl)-5,6-dimethylbenzimidazole; Chlorophyll a; Chlorophyll b; Uroporphyrinogen I; Uroporphyrin I; Coproporphyrinogen I; Coproporphyrin I; Coproporphyrin III; Precorrin 3A; Cobyrinate; Cobinamide; alpha-Ribazole; Coenzyme F430; Sirohydrochlorin; Apoferritin; Apotransferrin; Oxyhemoglobin; Myoglobin; Cytochrome a; Catalase; Peroxidase; (3Z)-Phycocyanobilin; Bilirubin beta-diglucuronide; L-Urobilinogen; I-Urobilinogen; D-Urobilinogen; L-Urobilin; Urobilin; D-Urobilin; Pheophytin a; Bacteriopheophytin; (3Z)-Phycoerythrobilin; (3Z)-Phytochromobilin; Precorrin 6Y; Precorrin 6X; Hydrogenobyrinate; Precorrin 3B; Precorrin 4; Precorrin 8X; Precorrin 5; Hydrogenobyrinate a,c diamide; Cob(II)yrinate a,c diamide; Cob(I)yrinate a,c diamide; Adenosyl cobyrinate a,c diamide; Adenosyl cobyrinate hexaamide; Adenosyl cobinamide; Adenosyl cobinamide phosphate; Adenosine-GDP-cobinamide; Bacteriochlorophyll a; Bacteriochlorophyll b; Cobalt-sirohydrochlorin; Cobalt-precorrin 4; Cobalt-precorrin 6; Cobalt-dihydro-precorrin 6; Cobalt-precorrin 8; 15,16-Dihydrobiliverdin; 13(1)-Hydroxy-magnesium-protoporphyrin IX 13-monomethyl ester; 13(1)-Oxo-magnesium-protoporphyrin IX 13-monomethyl ester; Divinylprotochlorophyllide; Divinyl chlorophyllide a; Divinylchlorophyll a; Zn-Bacteriochlorophyll a; L-Threonine O-3-phosphate; Fe2+; Fe3+; Heme A; Heme O; Cobalt-precorrin 5A; Cobalt-precorrin 5B; Cobalt-precorrin 7; 7(1)-Hydroxychlorophyllide a; Chlorophyllide b; Cobalt-factor III; Pheophorbide a; Red chlorophyll catabolite; Pyropheophorbide a; Primary fluorescent chlorophyll catabolite; 7(1)-Hydroxychlorophyll a; 3-Vinylbacteriochlorophyllide a; 3-Hydroxyethylbacteriochlorophyllide a; 3-Hydroxyethylchlorophyllide a; Bacteriochlorophyllide a; Bacteriochlorophyllide b; 8-Ethyl-12-methyl-3-vinylbacteriochlorophyllide d; Bacteriochlorophyllide d; Bacteriochlorophyllide c; Bacteriochlorophyll d; Bacteriochlorophyll c; Ferritin; 5-Oxo-delta-bilirubin; Geranylgeranyl bacteriochlorophyllide a; Fe-coproporphyrin III; 8,12-Diethyl-3-vinylbacteriochlorophyllide d; 12-Ethyl-8-propyl-3-vinylbacteriochlorophyllide d; 12-Ethyl-8-isobutyl-3-vinylbacteriochlorophyllide d; 8-Ethyl-12-methylbacteriochlorophyllide d; 8,12-Diethylbacteriochlorophyllide d; 12-Ethyl-8-propylbacteriochlorophyllide d; 12-Ethyl-8-isobutylbacteriochlorophyllide d; Geranylgeranyl bacteriochlorophyllide b; Nickel-sirohydrochlorin; Nickel-sirohydrochlorin a,c-diamide; 15,17(3)-Seco-F430-17(3)-acid; Bacteriochlorophyllide e; Biliverdin-IX-delta; Biliverdin-IX-beta; 5-Hydroxybenzimidazole; 12,18-Didecarboxysiroheme; Dihydro-heme d1; Heme d1; 5-Methoxybenzimidazole; 5-Methoxy-6-methylbenzimidazole

Related pathways
Purine metabolism; Alanine, aspartate and glutamate metabolism; Glycine, serine and threonine metabolism; Riboflavin metabolism
